Starch and sucrose metabolism in Streptococcus agalactiae LMG 15089
Subsystem of AGORA2 Streptococcus agalactiae LMG 15089, a genome-scale metabolic model of Streptococcus agalactiae LMG 15089, version 2.01. It holds 19 reactions and 12 genes.

1. beta-fructofuranosidase (FFSD), EC 3.2.1.26
   H2O + Sucrose 6-phosphate => D-Fructose + D-Glucose 6-phosphate  (cytosol)
   MetaNetX MNXR82862

2. glycogen synthase (ADPGlc) (GLCS1), EC 2.4.1.21
   ADP alpha-D-glucoside(2-) => ADP + Glycogen + H+  (cytosol)
   Genes: SAG0085_RS113755
   MetaNetX MNXR80378

3. glycogen phosphorylase (GLCP)
   Glycogen + phosphate => D-Glucose 1-phosphate  (cytosol)
   Genes: glgP [WP_000197731.1] or SAG0085_RS120100
   MetaNetX MNXR93939

4. 3 phospho D glyceroyl phosphate alpha D glucose 1 phosphate 6 phosphotransferase (G16BPSi)
   3-Phospho-D-glyceroyl phosphate + D-Glucose 1-phosphate => 3-Phospho-D-glycerate + Alpha-D-Glucose 1,6-bisphosphate  (cytosol)
   Genes: SAG0085_RS114115

5. D Glucose 1 phosphate D glucose 1 phosphate 6 phosphotransferase irreversible (G1PPTi)
   2 D-Glucose 1-phosphate + H+ => Alpha-D-Glucose 1,6-bisphosphate + D-glucose  (cytosol)
   Genes: WP_017646519.1

6. Sucrose:sucrose 1F-beta-D-fructosyltransferase (S1FBFRCTSLT)
   2 Sucrose <=> 1F-beta-D-Fructosylsucrose + D-glucose  (cytosol)
   Genes: SAG0085_RS121720 or QOR44_RS01680 [WP_000276183.1]

7. Maltodextrin phosphorylase (maltopentaose) (MLTP1), EC 2.4.1.1
   maltopentaose + phosphate <=> D-Glucose 1-phosphate + Maltotetraose  (cytosol)
   Genes: glgP [WP_000197731.1] or SAG0085_RS120100
   MetaNetX MNXR83380

8. Maltodextrin phosphorylase (maltohexaose) (MLTP2), EC 2.4.1.1
   Maltohexaose + phosphate <=> D-Glucose 1-phosphate + maltopentaose  (cytosol)
   Genes: SAG0085_RS120100 or glgP [WP_000197731.1]
   MetaNetX MNXR39735

9. Maltodextrin phosphorylase (maltoheptaose) (MLTP3), EC 2.4.1.1
   maltoheptaose + phosphate <=> D-Glucose 1-phosphate + Maltohexaose  (cytosol)
   Genes: glgP [WP_000197731.1] or SAG0085_RS120100
   MetaNetX MNXR39736

10. Amylomaltase (maltohexaose) (AMALT4), EC 2.4.1.25
   Maltose + Maltohexaose => D-glucose + maltoheptaose  (cytosol)
   Genes: SAG0085_RS120095
   MetaNetX MNXR94166

11. Amylomaltase (maltopentaose) (AMALT3), EC 2.4.1.25
   Maltose + maltopentaose => D-glucose + Maltohexaose  (cytosol)
   Genes: SAG0085_RS120095
   MetaNetX MNXR94165

12. Amylomaltase (maltotetraose) (AMALT2), EC 2.4.1.25
   Maltose + Maltotetraose => D-glucose + maltopentaose  (cytosol)
   Genes: SAG0085_RS120095
   MetaNetX MNXR94164

13. maltose-6-phosphate hydrolase (MALT6PH), EC 3.2.1.122
   H2O + Maltose 6-phosphate => D-Glucose 6-phosphate + D-glucose  (cytosol)
   MetaNetX MNXR93691

14. Maltodextrin Glucosidase (Maltotriose) (MLTG1), EC 3.2.1.20
   H2O + maltotriose => D-glucose + Maltose  (cytosol)
   MetaNetX MNXR101619

15. Amylomaltase (maltotriose) (AMALT1), EC 2.4.1.25
   Maltose + maltotriose => D-glucose + Maltotetraose  (cytosol)
   Genes: SAG0085_RS120095
   MetaNetX MNXR94163

16. maltose O-acetyltransferase (MALTATr), EC 2.3.1.79
   Acetyl-CoA + Maltose <=> Acetyl-maltose + CoA  (cytosol)
   Genes: SAG0085_RS117610
   MetaNetX MNXR3392

17. pullulane hydrolysis by alpha-1,6 pullulanase and alpha-amylase (PULLe), EC 3.2.1.41
   399 H2O + pullulan (n=1200 repeat units, alpha-1,4 and alph-1,6 bounds) => 400 maltotriose  (extracellular space)

18. trehalose-6-phosphate hydrolase (TRE6PH), EC 3.2.1.93
   H2O + alpha,alpha-Trehalose 6-phosphate => D-Glucose 6-phosphate + D-glucose  (cytosol)
   Genes: SAG0085_RS112445
   MetaNetX MNXR93690

19. Alpha, Alpha-Trehalase (TREH), EC 3.2.1.28
   H2O + Trehalose => 2 D-glucose  (cytosol)
   Genes: WP_000966715.1 or SAG0085_RS121115
   KEGG R06103; MetaNetX MNXR95163

Genes: SAG0085_RS120095, SAG0085_RS114115, WP_017646519.1, glgP, SAG0085_RS120100, SAG0085_RS113755, SAG0085_RS117610, SAG0085_RS121720, QOR44_RS01680, SAG0085_RS112445, WP_000966715.1, SAG0085_RS121115